Transport, Outer Membrane Porin in an organism or community that the file does not name
Subsystem of ModelinRefCondition_biliverd (SystemsBioinformatics/cbmpy), a genome-scale metabolic model of an organism or community that the file does not name. It holds 44 reactions.
The model file names no subsystems; reactions are grouped by the subsystem or pathway that their identifiers have in BiGG, VMH, KEGG or MetaCyc, so a group may be only a fragment of its pathway.

reaction | equation | compartment | EC | gene rule | PMID
calcium (Ca+2) transport via diffusion (extracellular to periplasm) | Calcium [extracellular space] <-> Calcium [periplasm] | several | 3.6.3.8 | - | -
L-glutamate transport via diffusion (extracellular to periplasm) | L-Glutamate [extracellular space] <-> L-Glutamate [periplasm] | several | - | - | -
Glycine transport via diffusion (extracellular to periplasm) | Glycine [extracellular space] <-> Glycine [periplasm] | several | - | - | -
L-glutamine transport via diffusion (extracellular to periplasm) | L-Glutamine [extracellular space] <-> L-Glutamine [periplasm] | several | - | - | -
iron (II) transport via diffusion (extracellular to periplasm) | Fe2+ [extracellular space] <-> Fe2+ [periplasm] | several | - | - | -
molybdate transport via diffusion (extracellular to periplasm) | Molybdate [extracellular space] <-> Molybdate [periplasm] | several | - | - | -
H2O transport via diffusion (extracellular to periplasm) | H2O [extracellular space] <-> H2O [periplasm] | several | - | - | -
proton transport via diffusion (extracellular to periplasm) | H+ [extracellular space] <-> H+ [periplasm] | several | - | - | -
Malate transport via diffusion (extracellular to periplasm) | L-Malate [extracellular space] <-> L-Malate [periplasm] | several | - | - | -
pyruvate transport via diffusion (extracellular to periplasm) | Pyruvate [extracellular space] <-> Pyruvate [periplasm] | several | - | - | -
alpha-ketoglutarate transport via diffusion (extracellular to periplasm) | 2-Oxoglutarate [extracellular space] <-> 2-Oxoglutarate [periplasm] | several | - | - | -
hydrogen transport | H2 [extracellular space] <-> H2 [periplasm] | several | - | - | -
sucrose transport transport via diffusion (extracellular to periplasm) | Sucrose [extracellular space] <-> Sucrose [periplasm] | several | - | - | -
glucose transport via diffusion (extracellular to periplasm) | D-Glucose [extracellular space] <-> D-Glucose [periplasm] | several | - | - | -
L-leucine transport via diffusion (extracellular to periplasm) | L-Leucine [extracellular space] <-> L-Leucine [periplasm] | several | - | - | -
copper (Cu+2) transport via diffusion (extracellular to periplasm) | Cu2+ [extracellular space] <-> Cu2+ [periplasm] | several | - | - | -
L-alanine transport via diffusion (extracellular to periplasm) | L-Alanine [extracellular space] <-> L-Alanine [periplasm] | several | - | - | -
ammonia transport via diffusion (extracellular to periplasm) | Ammonium [extracellular space] <-> Ammonium [periplasm] | several | - | - | -
L-arginine transport via diffusion (extracellular to periplasm) | L-Arginine [extracellular space] <-> L-Arginine [periplasm] | several | - | - | -
sulfate transport via diffusion (extracellular to periplasm) | Sulfate [extracellular space] <-> Sulfate [periplasm] | several | - | - | -
spermidine transport via diffusion (extracellular to periplasm) | Spermidine [extracellular space] <-> Spermidine [periplasm] | several | - | - | -
L-proline transport via diffusion (extracellular to periplasm) | L-Proline [extracellular space] <-> L-Proline [periplasm] | several | - | - | -
putrescine transport via diffusion (extracellular to periplasm) | Putrescine [extracellular space] <-> Putrescine [periplasm] | several | - | - | -
Ethanol transport via diffusion (extracellular to periplasm) | Ethanol [extracellular space] <-> Ethanol [periplasm] | several | - | - | -
L-histidine transport via diffusion (extracellular to periplasm) | L-Histidine [extracellular space] <-> L-Histidine [periplasm] | several | - | - | -
oxygen transport via diffusion (extracellular to periplasm) | O2 [extracellular space] <-> O2 [periplasm] | several | - | - | -
iron (III) transport via diffusion (extracellular to periplasm) | Fe3+ [extracellular space] <-> Fe3+ [periplasm] | several | - | - | -
acetate transport via diffusion (extracellular to periplasm) | Acetate [extracellular space] <-> Acetate [periplasm] | several | - | - | -
Manganese (Mn+2) transport via diffusion (extracellular to periplasm) | Mn2+ [extracellular space] <-> Mn2+ [periplasm] | several | - | - | -
sodium transport via diffusion (extracellular to periplasm) | Sodium [extracellular space] <-> Sodium [periplasm] | several | - | - | -
L-lysine transport via diffusion (extracellular to periplasm) | L-Lysine [extracellular space] <-> L-Lysine [periplasm] | several | - | - | -
Urea transport via diffusion (extracellular to periplasm) | Urea [extracellular space] <-> Urea [periplasm] | several | - | - | -
nitrate transport via diffusion (extracellular to periplasm) | Nitrate [extracellular space] <-> Nitrate [periplasm] | several | - | - | -
fumarate transport via diffusion (extracellular to periplasm) | Fumarate [extracellular space] <-> Fumarate [periplasm] | several | - | - | -
D-fructose transport via diffusion (extracellular to periplasm) | D-Fructose [extracellular space] <-> D-Fructose [periplasm] | several | - | - | -
cobalt (Co+2) transport via diffusion (extracellular to periplasm) | Co2+ [extracellular space] <-> Co2+ [periplasm] | several | - | - | -
succinate transport via diffusion (extracellular to periplasm) | Succinate [extracellular space] <-> Succinate [periplasm] | several | - | - | -
Cyanate transport via diffusion (extracellular to periplasm) | Cyanate [extracellular space] <-> Cyanate [periplasm] | several | - | - | -
phosphate transport via diffusion (extracellular to periplasm) | Phosphate [extracellular space] <-> Phosphate [periplasm] | several | - | - | -
citrate transport via diffusion (extracellular to periplasm) | Citrate [extracellular space] <-> Citrate [periplasm] | several | - | - | -
L-serine transport via diffusion (extracellular to periplasm) | L-Serine [extracellular space] <-> L-Serine [periplasm] | several | - | - | -
CO2 transport via diffusion (extracellular to periplasm) | CO2 [extracellular space] <-> CO2 [periplasm] | several | - | - | -
zinc (Zn+2) transport via diffusion (extracellular to periplasm) | Zinc [extracellular space] <-> Zinc [periplasm] | several | - | - | -
magnesium (Mg+2) transport via diffusion (extracellular to periplasm) | magnesium [extracellular space] <-> magnesium [periplasm] | several | - | - | -